Pyrimidine metabolism in Chlorobium phaeobacteroides (strain BS1)
Subsystem of Path2Models BMID000000141762, a genome-scale metabolic model of Chlorobium phaeobacteroides (strain BS1). It holds 51 reactions and 57 genes.
The model assigns no subsystems; reactions are grouped by the KEGG pathway of their KEGG reaction, so a group may be only a fragment of its pathway. Arrows are two-way because the pipeline did not curate directions.

reaction | equation | compartment | EC | gene rule | PMID
ATP:UMP phosphotransferase | UDP + ADP <=> ATP + UMP(2-) | intracellular | 2.7.4.14, 2.7.4.22, 2.7.4.25, 2.7.4.4 | Cphamn1_2011 or MetaCyc_GHME_2062_MONOMER | -
Uridine 5'-monophosphate phosphohydrolase | H2O + UMP(2-) <=> uridine + phosphate | intracellular | 3.1.3.1, 3.1.3.2, 3.1.3.25, 3.1.3.31, 3.1.3.5, 3.1.4.16 | Cphamn1_2041 | -
Cytidine aminohydrolase | H(+) + H2O + cytidine <=> NH4(+) + uridine | intracellular | 3.5.4.5 | - | -
UTP:ammonia ligase (ADP-forming) | 2 H(+) + CTP(3-) + ADP + phosphate <=> UTP (3-) + NH4(+) + ATP | intracellular | 6.3.4.2 | Cphamn1_0127 | -
dCMP aminohydrolase | H(+) + H2O + dCMP(2-) <=> NH4(+) + dUMP | intracellular | 3.5.4.12, 3.5.4.14 | Cphamn1_1624 or MetaCyc_GHME_690_MONOMER or MetaCyc_GHME_1662_MONOMER | -
5,10-methylenetetrahydrofolate,NADPH:dUMP C-methyltransferase | H(+) + (6R)-5,10-methylenetetrahydrofolate + dUMP + NADPH <=> dTMP + NADP(+) + (6S)-5,6,7,8-tetrahydrofolate | intracellular | 2.1.1.148 | Cphamn1_2038 or MetaCyc_GHME_2089_MONOMER | -
ATP:dTMP phosphotransferase | dTDP + ADP <=> dTMP + ATP | intracellular | 2.7.4.12, 2.7.4.9 | Cphamn1_1029 or MetaCyc_GHME_1058_MONOMER | -
Thymidylate 5'-phosphohydrolase | H2O + dTMP <=> thymidine + phosphate | intracellular | 3.1.3.35, 3.1.3.5 | Cphamn1_2041 | -
ATP:thymidine 5'-phosphotransferase | H(+) + dTMP + ADP <=> ATP + thymidine | intracellular | 2.7.1.21 | - | -
thymidine:phosphate deoxy-alpha-D-ribosyltransferase | thymidine + phosphate <=> thymine + 2-deoxy-alpha-D-ribose 1-phosphate(2-) | intracellular | 2.4.2.2, 2.4.2.4 | - | -
deoxyuridine:orthophosphate 2-deoxy-D-ribosyltransferase | 2'-deoxyuridine + phosphate <=> uracil + 2-deoxy-alpha-D-ribose 1-phosphate(2-) | intracellular | 2.4.2.1, 2.4.2.2, 2.4.2.23, 2.4.2.4 | Cphamn1_1782 | -
UMP:diphosphate phospho-alpha-D-ribosyltransferase | uracil + 5-phosphoribosyl diphosphate <=> diphosphate(3-) + UMP(2-) | intracellular | 2.4.2.9 | - | -
Orotidine-5'-phosphate:diphosphate phospho-alpha-D-ribosyl-transferase | orotate + 5-phosphoribosyl diphosphate <=> diphosphate(3-) + orotidine 5'-phosphate(3-) | intracellular | 2.4.2.10 | Cphamn1_2430 or MetaCyc_GHME_2483_MONOMER | -
orotidine-5'-phosphate carboxy-lyase (UMP-forming) | H(+) + orotidine 5'-phosphate(3-) <=> CO(2) + UMP(2-) | intracellular | 4.1.1.23 | Cphamn1_0101 or MetaCyc_GHME_103_MONOMER | -
Uridine triphosphate pyrophosphohydrolase | H(+) + diphosphate(3-) + UMP(2-) <=> UTP (3-) + H2O | intracellular | 3.1.3.31, 3.1.4.1, 3.6.1.19, 3.6.1.23, 3.6.1.8, 3.6.1.9 | Cphamn1_0246 or Cphamn1_1868 | -
UTP:RNA uridylyltransferase | diphosphate(3-) + A 3'-phosphopolynucleotide <=> UTP (3-) + A 3'-phosphopolynucleotide | intracellular | 2.7.7.48, 2.7.7.52, 2.7.7.6 | Cphamn1_0319 or Cphamn1_0320 or Cphamn1_2269 | -
polyribonucleotide:phosphate uridylyltransferase | UDP + A 3'-phosphopolynucleotide <=> A 3'-phosphopolynucleotide + phosphate | intracellular | 2.7.7.8 | Cphamn1_0552 | -
CTP:RNA cytidylyltransferase (DNA-directed) | A 3'-phosphopolynucleotide + CTP(3-) <=> diphosphate(3-) + A 3'-phosphopolynucleotide | intracellular | 2.7.7.48, 2.7.7.6 | Cphamn1_0319 or Cphamn1_0320 or Cphamn1_2269 | -
polyribonucleotide:phosphate cytidylyltransferase | CDP + A 3'-phosphopolynucleotide <=> A 3'-phosphopolynucleotide + phosphate | intracellular | 2.7.7.8 | Cphamn1_0552 | -
Deoxycytidine triphosphate:DNA deoxynucleotidyltransferase (DNA-directed) | diphosphate(3-) + DNA <=> dCTP(3-) + DNA | intracellular | 2.7.7.7 | Cphamn1_0002 or Cphamn1_0479 or Cphamn1_0540 or Cphamn1_0606 or Cphamn1_1014 or Cphamn1_1305 or Cphamn1_2155 or Cphamn1_2201 | -
2'-Deoxyuridine 5'-triphosphate:oxydized-thioredoxin 2'-oxidoreductase | thioredoxin + CTP(3-) <=> thioredoxin disulfide + H2O + dCTP(3-) | intracellular | 1.17.4.2 | Cphamn1_1191 | -
ATP:dCDP phosphotransferase | H(+) + ATP + dCDP <=> dCTP(3-) + ADP | intracellular | 2.7.4.6 | Cphamn1_2236 or MetaCyc_GHME_2288_MONOMER | -
dCTP aminohydrolase | H(+) + H2O + dCTP(3-) <=> NH4(+) + dUTP(3-) | intracellular | 3.5.4.13, 3.5.4.14 | - | -
2'-Deoxyuridine 5'-triphosphate:oxydized-thioredoxin 2'-oxidoreductase | thioredoxin disulfide + H2O + dUTP(3-) <=> UTP (3-) + thioredoxin | intracellular | 1.17.4.2 | Cphamn1_1191 | -
2'-Deoxyuridine 5'-diphosphate:oxidized-thioredoxin 2'-oxidoreductase | thioredoxin + UDP <=> thioredoxin disulfide + H2O + dUDP | intracellular | 1.17.4.1 | Cphamn1_0800 or MetaCyc_GHME_825_MONOMER | -
ATP:dUDP phosphotransferase | H(+) + ATP + dUDP <=> dUTP(3-) + ADP | intracellular | 2.7.4.6 | Cphamn1_2236 | -
dUTP nucleotidohydrolase | H2O + dUTP(3-) <=> H(+) + diphosphate(3-) + dUMP | intracellular | 3.6.1.19, 3.6.1.23 | Cphamn1_0943 or Cphamn1_0246 or Cphamn1_1868 or MetaCyc_GHME_968_MONOMER | -
ATP:dUMP phosphotransferase | dUDP + ADP <=> dUMP + ATP | intracellular | 2.7.4.14, 2.7.4.22, 2.7.4.25, 2.7.4.4, 2.7.4.9, 2.7.4.- | Cphamn1_1029 | -
5,10-Methylenetetrahydrofolate:dUMP C-methyltransferase | (6R)-5,10-methylenetetrahydrofolate + dUMP <=> dTMP + dihydrofolate(2-) | intracellular | 2.1.1.45 | - | -
deoxythymidine triphosphate:DNA deoxynucleotidyltransferase (DNA-directed) | diphosphate(3-) + DNA <=> dTTP(3-) + DNA | intracellular | 2.7.7.7 | Cphamn1_0002 or Cphamn1_0479 or Cphamn1_0540 or Cphamn1_0606 or Cphamn1_1014 or Cphamn1_1305 or Cphamn1_2155 or Cphamn1_2201 | -
ATP:dTDP phosphotransferase | H(+) + dTDP + ATP <=> dTTP(3-) + ADP | intracellular | 2.7.4.6 | Cphamn1_2236 or MetaCyc_GHME_2288_MONOMER | -
NADPH:oxidized-thioredoxin oxidoreductase | H(+) + thioredoxin disulfide + NADPH <=> thioredoxin + NADP(+) | intracellular | 1.6.4.5, 1.8.1.9 | Cphamn1_0941 or Cphamn1_1207 or Cphamn1_1733 or MetaCyc_GHME_1243_MONOMER or MetaCyc_GHME_966_MONOMER | -
2'-Deoxycytidine diphosphate:oxidized-thioredoxin 2'-oxidoreductase | thioredoxin + CDP <=> thioredoxin disulfide + H2O + dCDP | intracellular | 1.17.4.1 | Cphamn1_0800 | -
ATP:UDP phosphotransferase | H(+) + UDP + ATP <=> UTP (3-) + ADP | intracellular | 2.7.4.6 | Cphamn1_2236 or MetaCyc_GHME_2288_MONOMER | -
UTP:L-glutamine amido-ligase (ADP-forming) | 2 H(+) + CTP(3-) + ADP + L-glutamate + phosphate <=> UTP (3-) + H2O + ATP + L-glutamine zwitterion | intracellular | 6.3.4.2 | Cphamn1_0127 or MetaCyc_GHME_129_MONOMER | -
hydrogen-carbonate:L-glutamine amido-ligase (ADP-forming, carbamate-phosphorylating) | H2O + 2 ATP + L-glutamine zwitterion + bicarbonate <=> 2 H(+) + carbamoyl phosphate(2-) + 2 ADP + L-glutamate + phosphate | intracellular | 6.3.5.5 | Cphamn1_0534 or Cphamn1_0628 or Cphamn1_2349 or MetaCyc_GHME_556_MONOMER or MetaCyc_GHME_2402_MONOMER | -
carbamoyl-phosphate:L-aspartate carbamoyltransferase | H(+) + N-carbamoyl-L-aspartate(2-) + phosphate <=> carbamoyl phosphate(2-) + L-aspartate(1-) | intracellular | 2.1.3.2 | Cphamn1_1767 or MetaCyc_GHME_1812_MONOMER | -
Cytosine aminohydrolase | H(+) + H2O + cytosine <=> NH4(+) + uracil | intracellular | 3.5.4.1 | - | -
Uridine:phosphate alpha-D-ribosyltransferase | uridine + phosphate <=> uracil + alpha-D-ribose 1-phosphate(2-) | intracellular | 2.4.2.2, 2.4.2.3 | - | -
GTP:uridine 5'-phosphotransferase | H(+) + uridine + GTP <=> H(+) + GDP(2-) + UMP(2-) | intracellular | 2.7.1.48 | MetaCyc_GHME_681_MONOMER | -
GTP:cytidine 5'-phosphotransferase | H(+) + cytidine + GTP <=> H(+) + GDP(2-) + CMP | intracellular | 2.7.1.-, 2.7.1.48 | - | -
ATP:uridine 5'-phosphotransferase | H(+) + ADP + UMP(2-) <=> uridine + ATP | intracellular | 2.7.1.48 | MetaCyc_GHME_681_MONOMER | -
(S)-dihydroorotate:fumarate oxidoreductase | orotate + succinate(2-) <=> (S)-dihydroorotate + fumarate(2-) | intracellular | 1.3.98.1 | Cphamn1_0614 or Cphamn1_2471 or MetaCyc_GHME_636_MONOMER or MetaCyc_GHME_2524_MONOMER | -
(S)-dihydroorotate amidohydrolase | H2O + (S)-dihydroorotate <=> H(+) + N-carbamoyl-L-aspartate(2-) | intracellular | 3.5.2.3 | Cphamn1_1317 or MetaCyc_GHME_1354_MONOMER | -
(S)-dihydroorotate:quinone oxidoreductase | orotate + a quinol <=> a quinone + (S)-dihydroorotate | intracellular | 1.3.5.2 | Cphamn1_0614 or Cphamn1_2471 | -
(S)-dihydroorotate:NAD+ oxidoreductase | H(+) + NADH(2-) + orotate <=> (S)-dihydroorotate + NAD(+) | intracellular | 1.3.1.14, 1.3.3.2, 1.3.99.11 | Cphamn1_0614 or Cphamn1_2471 or MetaCyc_GHME_636_MONOMER or MetaCyc_GHME_2524_MONOMER | -
ATP:CDP phosphotransferase | H(+) + CDP + ATP <=> CTP(3-) + ADP | intracellular | 2.7.4.3, 2.7.4.6 | Cphamn1_2236 or MetaCyc_GHME_2288_MONOMER | -
Cytidine-5'-monophosphate phosphohydrolase | H2O + CMP <=> cytidine + phosphate | intracellular | 3.1.3.1, 3.1.3.2, 3.1.3.5 | Cphamn1_2041 | -
ATP:cytidine 5'-phosphotransferase | H(+) + CMP + ADP <=> ATP + cytidine | intracellular | 2.7.1.-, 2.7.1.48, 2.7.1.76 | - | -
2'-Deoxycytidine 5'-monophosphate phosphohydrolase | H2O + dCMP(2-) <=> 2'-deoxycytidine + phosphate | intracellular | 3.1.3.-, 3.1.3.5 | Cphamn1_2041 | -
ATP:CMP phosphotransferase | CDP + ADP <=> ATP + CMP | intracellular | 2.7.4.14, 2.7.4.25, 2.7.4.3 | - | -

Genes: Cphamn1_0800, MetaCyc_GHME_825_MONOMER, Cphamn1_2011, MetaCyc_GHME_2062_MONOMER, Cphamn1_2038, MetaCyc_GHME_2089_MONOMER, Cphamn1_0534, Cphamn1_0628, Cphamn1_2349, MetaCyc_GHME_556_MONOMER, MetaCyc_GHME_2402_MONOMER, Cphamn1_1767, MetaCyc_GHME_1812_MONOMER, Cphamn1_1317, MetaCyc_GHME_1354_MONOMER, Cphamn1_0614, Cphamn1_2471, MetaCyc_GHME_636_MONOMER, MetaCyc_GHME_2524_MONOMER, Cphamn1_2430, MetaCyc_GHME_2483_MONOMER, Cphamn1_0552, Cphamn1_0319, Cphamn1_0320, Cphamn1_2269, Cphamn1_2236, MetaCyc_GHME_2288_MONOMER, Cphamn1_0127, MetaCyc_GHME_129_MONOMER, Cphamn1_2041, Cphamn1_0941, Cphamn1_1207, Cphamn1_1733, MetaCyc_GHME_1243_MONOMER, MetaCyc_GHME_966_MONOMER, Cphamn1_1191, Cphamn1_0002, Cphamn1_0479, Cphamn1_0540, Cphamn1_0606, Cphamn1_1014, Cphamn1_1305, Cphamn1_2155, Cphamn1_2201, Cphamn1_1624, MetaCyc_GHME_690_MONOMER, MetaCyc_GHME_1662_MONOMER, Cphamn1_0943, Cphamn1_0246, Cphamn1_1868, MetaCyc_GHME_968_MONOMER, Cphamn1_1029, Cphamn1_1782, MetaCyc_GHME_1058_MONOMER, Cphamn1_0101, MetaCyc_GHME_103_MONOMER, MetaCyc_GHME_681_MONOMER